Lactobacillus delbrueckii subsp. bulgaricus strain Vib27 (Tjmoutinho/Lactobacillus): Pantothenate and CoA biosynthesis
Organism: Lactobacillus delbrueckii subsp. bulgaricus
10 reactions and 5 genes.
The model file names no subsystems; reactions are grouped by the subsystem or pathway that their identifiers have in BiGG, VMH, KEGG or MetaCyc, so a group may be only a fragment of its pathway.

1. ATP:pantothenate 4'-phosphotransferase (rxn12510_c), EC 2.7.1.33
   ATP + PAN <=> ADP + H+ + 4-phosphopantothenate  (cytosol)
   Genes: 1585_._10_._peg_._1520 or 1585_._10_._peg_._1520

2. (R)-4'-Phosphopantothenate:L-cysteine ligase (rxn09177_c), EC 6.3.2.5
   CTP + L-Cysteine + 4-phosphopantothenate => PPi + CMP + 2 H+ + (R)-4'-Phosphopantothenoyl-L-cysteine  (cytosol)
   Genes: 1585_._10_._peg_._1672

3. ATP:pantothenate 4'-phosphotransferase (rxn03047_c), EC 2.7.1.33
   ATP + N-Pantothenoylcysteine <=> ADP + H+ + (R)-4'-Phosphopantothenoyl-L-cysteine  (cytosol)
   Genes: 1585_._10_._peg_._1520

4. N-[(R)-4'-Phosphopantothenoyl]-L-cysteine carboxy-lyase (rxn02341_c), EC 4.1.1.36
   H+ + (R)-4'-Phosphopantothenoyl-L-cysteine => CO2 + Phosphopantetheine  (cytosol)
   Genes: 1585_._10_._peg_._1672 and 1585_._10_._peg_._1672

5. ATP:pantetheine-4'-phosphate adenylyltransferase (rxn02175_c), EC 2.7.7.3
   ATP + Phosphopantetheine <=> PPi + Dephospho-CoA  (cytosol)
   Genes: 1585_._10_._peg_._794

6. ATP:dephospho-CoA 3'-phosphotransferase (rxn00100_c), EC 2.7.1.24
   ATP + Dephospho-CoA => ADP + CoA + H+  (cytosol)
   Genes: 1585_._10_._peg_._1248

7. ATP:pantothenate 4'-phosphotransferase (rxn02128_c), EC 2.7.1.33, 2.7.1.34
   ATP + Pantetheine <=> ADP + H+ + Phosphopantetheine  (cytosol)
   Genes: 1585_._10_._peg_._1520

8. [Acyl-carrier-protein] 4'-pantetheine-phosphohydrolase (rxn06022_c), EC 3.1.4.14
   2 H+ + Phosphopantetheine + apo-ACP => H2O + ACP  (cytosol)

9. (R)-4'-Phosphopantothenate:L-cysteine ligase (rxn12512_c), EC 6.3.2.5, 6.3.2.51
   ATP + L-Cysteine + 4-phosphopantothenate => PPi + AMP + 2 H+ + (R)-4'-Phosphopantothenoyl-L-cysteine  (cytosol)
   Genes: 1585_._10_._peg_._1672

10. 5,10-Methylenetetrahydrofolate:3-methyl-2-oxobutanoate hydroxymethyltransferase (rxn00912_c), EC 2.1.2.11
   H2O + 3-Methyl-2-oxobutanoate + 5-10-Methylenetetrahydrofolate <=> Tetrahydrofolate + 2-Dehydropantoate  (cytosol)
   Genes: 1585_._10_._peg_._1168

Genes: 1585_._10_._peg_._1672, 1585_._10_._peg_._1248, 1585_._10_._peg_._794, 1585_._10_._peg_._1520, 1585_._10_._peg_._1168